Pathway: Sphingolipid metabolism - Selenomonas sp. oral taxon 136
KEGG pathway selo00600
Organism: Selenomonas sp. oral taxon 136 (Prokaryotes > Bacteria > other Bacillota > Selenomonas)
Genes are placed on KEGG's reference pathway by orthology. The organism may not use every step.
Class: Metabolism > Lipid metabolism

Reactions
  Digalactosylceramide => Galactosylceramide. Digalactosylceramide + H2O <=> Galactosylceramide + D-Galactose (R04019, EC 3.2.1.22). Catalysed by alpha-galactosidase: AXE86_02855.
  Lactosylceramide => Glucosylceramide. Lactosylceramide + H2O <=> Glucosylceramide + D-Galactose (R03355, EC 3.2.1.23). Catalysed by beta-galactosidase: AXE86_02880.
  alpha-D-Galactosyl-(1->4)-beta-D-galactosyl-(1->4)-beta-D-glucosyl-(1<->1)-ceramide => Lactosylceramide. alpha-D-Galactosyl-(1->4)-beta-D-galactosyl-(1->4)-beta-D-glucosyl-(1<->1)-ceramide + H2O <=> D-Galactose + Lactosylceramide (R03618, EC 3.2.1.22). Catalysed by alpha-galactosidase: AXE86_02855.
